One subsystem of SRR9206145.asm1 (Gibbons-Lab/2021_microbiome_course_data), a genome-scale metabolic model of an organism or community that the file does not name: 8 reactions and 12 genes.
The model file names no subsystems; reactions are grouped by the subsystem or pathway that their identifiers have in BiGG, VMH, KEGG or MetaCyc, so a group may be only a fragment of its pathway.

reaction | equation | compartment | EC | gene rule | PMID
A6PAG | ATP + D-Galactose → ADP + D-Galactose 6-phosphate + H+ | cytosol | - | k141_58_13 | -
A6PAG2 | ATP + Beta D-Galactose → ADP + D-Galactose 6-phosphate + H+ | cytosol | - | k141_58_13 | -
CD6P | CTP + D-Fructose 6-phosphate → CDP + D-Fructose 1,6-bisphosphate + H+ | cytosol | - | k141_134_188 | -
D Fructose 1 phosphate D glyceraldehyde 3 phosphate lyase | D-Fructose 1-phosphate ⇌ Dihydroxyacetone phosphate + D-Glyceraldehyde | cytosol | 4.1.2.13 | k141_218_32 | -
ID6P | D-Fructose 6-phosphate + ITP → D-Fructose 1,6-bisphosphate + H+ + IDP | cytosol | - | k141_134_188 | -
Mannose 1 phosphate guanylyltransferase | GTP + H+ + D-Mannose 1-phosphate → GDP-D-mannose + Diphosphate | cytosol | 2.7.7.13 | k141_121_23 or k141_136_23 or k141_217_22 or k141_97_308 or k141_97_321 | -
D sorbitol dehydrogenase  D fructose producing | NAD+ + D-Sorbitol → D-Fructose + H+ + NADH | cytosol | 1.1.1.14, 1.1.1.15 | k141_128_6 or k141_15_190 or k141_203_82 or k141_87_25 | -
UTP:D-fructose-6-phosphate 1-phosphotransferase EC:2.7.1.11 | D-Fructose 6-phosphate + UTP → D-Fructose 1,6-bisphosphate + H+ + UDP | cytosol | - | k141_134_188 | -

Subsystem: Fructose and mannose metabolism